SRR9206399.asm1 (Gibbons-Lab/2021_microbiome_course_data): Heavy Metal Tolerance
Organism: an organism or community that the file does not name
4 reactions and 3 genes.
The model file names no subsystems; reactions are grouped by the subsystem or pathway that their identifiers have in BiGG, VMH, KEGG or MetaCyc, so a group may be only a fragment of its pathway.

1. Cadmium  Cd2  transport out via proton antiport  cytosolexternal (CD2t5)
   Cadmium [cytosol] + H+ [periplasm] → Cadmium [extracellular space] + H+ [cytosol]
   Genes: k141_53_277 and k141_53_278 and k141_55_155

2. Cadmium  Cd2  transport out via proton antiport  periplasmexternal (CD2t6)
   Cadmium [periplasm] + H+ [periplasm] → Cadmium [extracellular space] + H+ [cytosol]
   Genes: k141_53_277 and k141_53_278 and k141_55_155

3. Zinc  Zn2  transport out via proton antiport  cytosolexternal (ZN2t5)
   H+ [periplasm] + Zinc [cytosol] → H+ [cytosol] + Zinc [extracellular space]
   Genes: k141_53_277 and k141_53_278 and k141_55_155

4. Zinc  Zn2  transport out via proton antiport  periplasmexternal (ZN2t6)
   H+ [periplasm] + Zinc [periplasm] → H+ [cytosol] + Zinc [extracellular space]
   Genes: k141_53_277 and k141_53_278 and k141_55_155

Genes: k141_53_277, k141_53_278, k141_55_155